One subsystem of Path2Models BMID000000141745, a genome-scale metabolic model of Microcystis aeruginosa (strain NIES-843): 14 reactions and 30 genes.
The model assigns no subsystems; reactions are grouped by the KEGG pathway of their KEGG reaction, so a group may be only a fragment of its pathway. Arrows are two-way because the pipeline did not curate directions.

- acetate + L-cysteine zwitterion ⇌ O-acetyl-L-serine zwitterion + hydrogen sulfide in the intracellular. O3-acetyl-L-serine:hydrogen-sulfide 2-amino-2-carboxyethyltransferase (EC 2.5.1.47, 2.5.1.49, 2.5.1.65, 4.2.99.8), encoded by MAE_13930 or MAE_43170 or MAE_51690 or MAE_60310 or MetaCyc_GHO8_1396_MONOMER or MetaCyc_GHO8_4351_MONOMER or MetaCyc_GHO8_5210_MONOMER or MetaCyc_GHO8_5223_MONOMER or MetaCyc_GHO8_5225_MONOMER or MetaCyc_GHO8_6079_MONOMER. KEGG R00897.
- CoA + O-acetyl-L-serine zwitterion ⇌ acetyl-CoA(4-) + L-serine in the intracellular. acetyl-CoA:L-serine O-acetyltransferase (EC 2.3.1.30), encoded by MAE_13920 or MAE_33980 or MAE_41580 or MetaCyc_GHO8_1395_MONOMER or MetaCyc_GHO8_3421_MONOMER or MetaCyc_GHO8_4192_MONOMER or MetaCyc_GHO8_4618_MONOMER. KEGG R00586.
- 8 H(+) + 3 reduced ferredoxin + HSO(3)(-) ⇌ 3 oxidized ferredoxin + 3 H2O + hydrogen sulfide in the intracellular. Hydrogen-sulfide:ferredoxin oxidoreductase (EC 1.8.7.1), encoded by MAE_17290 or MetaCyc_GHO8_1734_MONOMER. KEGG R00859.
- 3 H2O + 3 NADP(+) + hydrogen sulfide ⇌ 3 H(+) + 3 NADPH + HSO(3)(-) in the intracellular. hydrogen-sulfide:NADP+ oxidoreductase (EC 1.8.1.2, 1.8.2.2), encoded by MAE_17290 or MetaCyc_GHO8_1734_MONOMER. KEGG R00858.
- H(+) + thioredoxin disulfide + adenosine 3',5'-bisphosphate + HSO(3)(-) ⇌ thioredoxin + 3'-phosphoadenosine-5'-phosphosulfate in the intracellular. adenosine 3',5'-bisphosphate,sulfite:oxidized-thioredoxin oxidoreductase (3'-phosphoadenosine-5'-phosphosulfate -forming) (EC 1.8.4.8), encoded by MAE_12690 or MetaCyc_GHO8_1272_MONOMER or MetaCyc_GHO8_1734_MONOMER. KEGG R02021.
- H(+) + 3'-phosphoadenosine-5'-phosphosulfate + ADP ⇌ adenosine 5'-phosphosulfate + ATP in the intracellular. ATP:adenylylsulfate 3'-phosphotransferase (EC 2.7.1.25), encoded by MAE_31330 or MAE_12590 or MetaCyc_GHO8_3154_MONOMER. KEGG R00509.
- H(+) + ATP + sulfate ⇌ diphosphate(3-) + adenosine 5'-phosphosulfate in the intracellular. ATP:sulfate adenylyltransferase (EC 2.7.7.4), encoded by MAE_17390 or MetaCyc_GHO8_1744_MONOMER. KEGG R00529.
- H2O + 3'-phosphoadenosine-5'-phosphosulfate ⇌ adenosine 5'-phosphosulfate + phosphate in the intracellular. 3'-Phospho-5'-adenylyl sulfate 3'-phosphohydrolase (EC 3.1.3.7), encoded by MAE_12590 or MAE_31330. KEGG R00508.
- H(+) + sulfate + ADP ⇌ adenosine 5'-phosphosulfate + phosphate in the intracellular. ADP:sulfate adenylyltransferase (EC 2.7.7.5), encoded by MAE_17390. KEGG R00530.
- H2O + adenosine 5'-phosphosulfate ⇌ 2 H(+) + AMP + sulfate in the intracellular. Adenylylsulfate sulfohydrolase (EC 3.6.2.1), encoded by MAE_17390. KEGG R00531.
- 3 H2O + hydrogen sulfide + an oxidized electron acceptor ⇌ 6 H(+) + AH2 + HSO(3)(-) in the intracellular. hydrogen-sulfide:acceptor oxidoreductase (EC 1.8.99.1), encoded by MAE_17290 or MetaCyc_GHO8_1734_MONOMER. KEGG R00861.
- H(+) + hydrogen cyanide + trioxidosulfanidosulfate(1-) ⇌ H(+) + isothiocyanic acid + HSO(3)(-) in the intracellular. thiosulfate:cyanide sulfurtranserase (EC 2.8.1.1), encoded by MetaCyc_GHO8_5206_MONOMER or MetaCyc_GHO8_5950_MONOMER. KEGG R01931.
- H2O + formaldehyde + NAD(+) + HSO(3)(-) ⇌ H(+) + NADH(2-) + methanesulfonate + dioxygen in the intracellular. methanesulfonate,NADH:oxygen oxidoreductase (EC 1.14.13.111), encoded by MetaCyc_GHO8_2992_MONOMER or MetaCyc_GHO8_2995_MONOMER. KEGG R09513.
- 2 H(+) + H2O + aldehyde + flavin mononucleotide + HSO(3)(-) ⇌ FMNH2 + dioxygen + an alkanesulfonate in the intracellular. alkanesulfonate, reduced-FMN:oxygen oxidoreductase (EC 1.14.14.5), encoded by MetaCyc_GHO8_2992_MONOMER or MetaCyc_GHO8_2995_MONOMER. KEGG R07210.

Genes: MAE_17390, MetaCyc_GHO8_1744_MONOMER, MAE_31330, MAE_12590, MetaCyc_GHO8_3154_MONOMER, MAE_13930, MAE_43170, MAE_51690, MAE_60310, MetaCyc_GHO8_1396_MONOMER, MetaCyc_GHO8_4351_MONOMER, MetaCyc_GHO8_5210_MONOMER, MetaCyc_GHO8_5223_MONOMER, MetaCyc_GHO8_5225_MONOMER, MetaCyc_GHO8_6079_MONOMER, MAE_13920, MAE_33980, MAE_41580, MetaCyc_GHO8_1395_MONOMER, MetaCyc_GHO8_3421_MONOMER, MetaCyc_GHO8_4192_MONOMER, MetaCyc_GHO8_4618_MONOMER, MAE_17290, MetaCyc_GHO8_1734_MONOMER, MAE_12690, MetaCyc_GHO8_1272_MONOMER, MetaCyc_GHO8_5206_MONOMER, MetaCyc_GHO8_5950_MONOMER, MetaCyc_GHO8_2992_MONOMER, MetaCyc_GHO8_2995_MONOMER

Subsystem: Sulfur metabolism